EcuniculiEC3 (maureencarey/paradigm): Peptide metabolism
Organism: an organism or community that the file does not name
5 reactions.
The model file names no subsystems; reactions are grouped by the subsystem or pathway that their identifiers have in BiGG, VMH, KEGG or MetaCyc, so a group may be only a fragment of its pathway.

reaction | equation | compartment | EC | gene rule | PMID
LEULEUTRPr: Metabolism (Formation/Degradation) of LeuLeuTrp | 2 H2O + Leucyl-Leucyl-Tryptophan => 2 L-Leucine + L-Tryptophan | cytoplasm | - | - | -
ILEARGILEr: Metabolism (Formation/Degradation) of IleArgIle | 2 H2O + Isoleucyl-Arginyl-Isoleucine => L-Arginine + 2 L-Isoleucine | cytoplasm | - | - | -
LEUTYRTYRr: Metabolism (Formation/Degradation) of Leutyrtyr | 2 H2O + Leucyl-Tyrosyl-Tyrosine => L-Leucine + 2 L-Tyrosine | cytoplasm | - | - | -
VALLEUPHEr: Metabolism (Formation/Degradation) of ValLeuPhe | 2 H2O + Valyl-Leucyl-Phenylalanine => L-Leucine + L-Phenylalanine + L-Valine | cytoplasm | - | - | -
ARGSERSERr: Metabolism (Formation/Degradation) of ArgSerSer | Arginyl-Seryl-Serine + 2 H2O => L-Arginine + 2 L-Serine | cytoplasm | - | - | -